A KEGG organism pathway
Organism: Brassica rapa (field mustard) (Eukaryotes > Plants > Eudicots > Mustard family)
The steps and any description are KEGG's general ones. This genome's genes are matched to them by orthology.

Reaction sequence 1
Step 1: Pyruvate => (S)-2-Acetolactate. (S)-2-Acetolactate + CO2 <=> 2 Pyruvate (R00226, EC 2.2.1.6). Catalysed by acetolactate synthase I/II/III large subunit: 103874743, 103875308; acetolactate synthase I/III small subunit: 103851035, 103857401, 103865158, 103867697.
Step 2: (S)-2-Acetolactate <=> 3-Hydroxy-3-methyl-2-oxobutanoic acid (R05071, EC 1.1.1.86). Catalysed by ketol-acid reductoisomerase: 103830170, 103841734, 103862970.
Step 3: 3-Hydroxy-3-methyl-2-oxobutanoic acid => (R)-2,3-Dihydroxy-3-methylbutanoate. (R)-2,3-Dihydroxy-3-methylbutanoate + NADP+ <=> 3-Hydroxy-3-methyl-2-oxobutanoic acid + NADPH + H+ (R04440, EC 1.1.1.86). Catalysed by ketol-acid reductoisomerase: 103830170, 103841734, 103862970.
Alternative to steps 2-3: (S)-2-Acetolactate => (R)-2,3-Dihydroxy-3-methylbutanoate. (R)-2,3-Dihydroxy-3-methylbutanoate + NADP+ <=> (S)-2-Acetolactate + NADPH + H+ (R04439, EC 1.1.1.86). Catalysed by ketol-acid reductoisomerase: 103830170, 103841734, 103862970.
Step 4: (R)-2,3-Dihydroxy-3-methylbutanoate => 3-Methyl-2-oxobutanoic acid. (R)-2,3-Dihydroxy-3-methylbutanoate <=> 3-Methyl-2-oxobutanoic acid + H2O (R04441, EC 4.2.1.9). Catalysed by dihydroxy-acid dehydratase: 103828655, 103831845.
Step 5: 3-Methyl-2-oxobutanoic acid <=> L-Valine. L-Valine + 2-Oxoglutarate <=> 3-Methyl-2-oxobutanoic acid + L-Glutamate (R01214, EC 2.6.1.42). Catalysed by branched-chain amino acid aminotransferase: 103832897, 103832898, 103843316, 103868121, 103868123, 103871365, 103871785, 103871787, 103873035, 103875438.
Step 6: New starting compound: 2-Oxobutanoate => (S)-2-Aceto-2-hydroxybutanoate. Pyruvate + 2-Oxobutanoate <=> (S)-2-Aceto-2-hydroxybutanoate + CO2 (R08648, EC 2.2.1.6). Catalysed by acetolactate synthase I/II/III large subunit: 103874743, 103875308; acetolactate synthase I/III small subunit: 103851035, 103857401, 103865158, 103867697.
Step 7: (S)-2-Aceto-2-hydroxybutanoate <=> (R)-3-Hydroxy-3-methyl-2-oxopentanoate (R05069, EC 1.1.1.86). Catalysed by ketol-acid reductoisomerase: 103830170, 103841734, 103862970.
Step 8: (R)-3-Hydroxy-3-methyl-2-oxopentanoate => (R)-2,3-Dihydroxy-3-methylpentanoate. (R)-2,3-Dihydroxy-3-methylpentanoate + NADP+ <=> (R)-3-Hydroxy-3-methyl-2-oxopentanoate + NADPH + H+ (R05068, EC 1.1.1.86). Catalysed by ketol-acid reductoisomerase: 103830170, 103841734, 103862970.
Step 9: (R)-2,3-Dihydroxy-3-methylpentanoate => (S)-3-Methyl-2-oxopentanoic acid. (R)-2,3-Dihydroxy-3-methylpentanoate <=> (S)-3-Methyl-2-oxopentanoic acid + H2O (R05070, EC 4.2.1.9). Catalysed by dihydroxy-acid dehydratase: 103828655, 103831845.
Step 10: (S)-3-Methyl-2-oxopentanoic acid <=> L-Isoleucine. L-Isoleucine + 2-Oxoglutarate <=> (S)-3-Methyl-2-oxopentanoic acid + L-Glutamate (R02199, EC 2.6.1.42). Catalysed by branched-chain amino acid aminotransferase: 103832897, 103832898, 103843316, 103868121, 103868123, 103871365, 103871785, 103871787, 103873035, 103875438.

Reaction sequence 2
Step 1: L-Aspartate => 4-Phospho-L-aspartate. ATP + L-Aspartate <=> ADP + 4-Phospho-L-aspartate (R00480, EC 2.7.2.4). Catalysed by aspartate kinase: 103846584, 103850857, 103851914, 103856056; bifunctional aspartokinase / homoserine dehydrogenase 1: LOC103840260 (103840260), LOC103857732 (103857732).
Step 2: 4-Phospho-L-aspartate => L-Aspartate 4-semialdehyde. L-Aspartate 4-semialdehyde + Orthophosphate + NADP+ <=> 4-Phospho-L-aspartate + NADPH + H+ (R02291, EC 1.2.1.11). Catalysed by aspartate-semialdehyde dehydrogenase: 103836051, 103872275.
Step 3: L-Aspartate 4-semialdehyde => (2S,4S)-4-Hydroxy-2,3,4,5-tetrahydrodipicolinate. L-Aspartate 4-semialdehyde + Pyruvate <=> (2S,4S)-4-Hydroxy-2,3,4,5-tetrahydrodipicolinate + H2O (R10147, EC 4.3.3.7). Catalysed by 4-hydroxy-tetrahydrodipicolinate synthase: 103862855, 103866210, 103866894.
Step 4: (2S,4S)-4-Hydroxy-2,3,4,5-tetrahydrodipicolinate => 2,3,4,5-Tetrahydrodipicolinate. 2,3,4,5-Tetrahydrodipicolinate + NAD+ + H2O <=> (2S,4S)-4-Hydroxy-2,3,4,5-tetrahydrodipicolinate + NADH + H+ (R04198, EC 1.17.1.8). Catalysed by 4-hydroxy-tetrahydrodipicolinate reductase: LOC103858112 (103858112), LOC103866117 (103866117). Alternatively: 2,3,4,5-Tetrahydrodipicolinate + NADP+ + H2O <=> (2S,4S)-4-Hydroxy-2,3,4,5-tetrahydrodipicolinate + NADPH + H+ (R04199, EC 1.17.1.8). Catalysed by 4-hydroxy-tetrahydrodipicolinate reductase: LOC103858112, LOC103866117.
Step 5: 2,3,4,5-Tetrahydrodipicolinate => LL-2,6-Diaminoheptanedioate. LL-2,6-Diaminoheptanedioate + 2-Oxoglutarate <=> 2,3,4,5-Tetrahydrodipicolinate + L-Glutamate + H2O (R07613, EC 2.6.1.83). Catalysed by LL-diaminopimelate aminotransferase: 103834462, 103854764, 103861095.
Step 6: LL-2,6-Diaminoheptanedioate <=> meso-2,6-Diaminoheptanedioate (R02735, EC 5.1.1.7). Catalysed by diaminopimelate epimerase: 103829942, 103841284, 103867199.
Step 7: meso-2,6-Diaminoheptanedioate => L-Lysine. meso-2,6-Diaminoheptanedioate <=> L-Lysine + CO2 (R00451, EC 4.1.1.20). Catalysed by diaminopimelate decarboxylase: 103846688, 103855942.

Reaction sequence 3
Step 1: 5-Phospho-alpha-D-ribose 1-diphosphate => 1-(5-Phospho-D-ribosyl)-ATP. 1-(5-Phospho-D-ribosyl)-ATP + Diphosphate <=> ATP + 5-Phospho-alpha-D-ribose 1-diphosphate (R01071, EC 2.4.2.17). Catalysed by ATP phosphoribosyltransferase: 103828719, 103838635, 103871753.
Step 2: 1-(5-Phospho-D-ribosyl)-ATP => Phosphoribosyl-AMP. 1-(5-Phospho-D-ribosyl)-ATP + H2O <=> Phosphoribosyl-AMP + Diphosphate (R04035, EC 3.6.1.31). Catalysed by phosphoribosyl-AMP cyclohydrolase / phosphoribosyl-ATP pyrophosphohydrolase: 103840211, 103868926.
Step 3: Phosphoribosyl-AMP => 5-(5-Phospho-D-ribosylaminoformimino)-1-(5-phosphoribosyl)-imidazole-4-carboxamide. Phosphoribosyl-AMP + H2O <=> 5-(5-Phospho-D-ribosylaminoformimino)-1-(5-phosphoribosyl)-imidazole-4-carboxamide (R04037, EC 3.5.4.19). Catalysed by phosphoribosyl-AMP cyclohydrolase / phosphoribosyl-ATP pyrophosphohydrolase: 103840211, 103868926.
Step 4: 5-(5-Phospho-D-ribosylaminoformimino)-1-(5-phosphoribosyl)-imidazole-4-carboxamide <=> N-(5'-Phospho-D-1'-ribulosylformimino)-5-amino-1-(5''-phospho-D-ribosyl)-4-imidazolecarboxamide (R04640, EC 5.3.1.16). Catalysed by phosphoribosylformimino-5-aminoimidazole carboxamide ribotide isomerase: 103857612, 103867302.
Step 5: N-(5'-Phospho-D-1'-ribulosylformimino)-5-amino-1-(5''-phospho-D-ribosyl)-4-imidazolecarboxamide => D-erythro-1-(Imidazol-4-yl)glycerol 3-phosphate. N-(5'-Phospho-D-1'-ribulosylformimino)-5-amino-1-(5''-phospho-D-ribosyl)-4-imidazolecarboxamide + L-Glutamine <=> D-erythro-1-(Imidazol-4-yl)glycerol 3-phosphate + 1-(5'-Phosphoribosyl)-5-amino-4-imidazolecarboxamide + L-Glutamate (R04558, EC 4.3.2.10). Catalysed by imidazole glycerol-phosphate synthase: LOC103863841 (103863841), LOC103866702 (103866702).
Step 6: D-erythro-1-(Imidazol-4-yl)glycerol 3-phosphate => 3-(Imidazol-4-yl)-2-oxopropyl phosphate. D-erythro-1-(Imidazol-4-yl)glycerol 3-phosphate <=> 3-(Imidazol-4-yl)-2-oxopropyl phosphate + H2O (R03457, EC 4.2.1.19). Catalysed by imidazoleglycerol-phosphate dehydratase: 103834546, 103869038.
Step 7: 3-(Imidazol-4-yl)-2-oxopropyl phosphate => L-Histidinol phosphate. L-Histidinol phosphate + 2-Oxoglutarate <=> 3-(Imidazol-4-yl)-2-oxopropyl phosphate + L-Glutamate (R03243, EC 2.6.1.9). Catalysed by histidinol-phosphate aminotransferase: LOC103832256 (103832256), LOC103852737 (103852737).
Step 8: L-Histidinol phosphate => L-Histidinol. L-Histidinol phosphate + H2O <=> L-Histidinol + Orthophosphate (R03013, EC 3.1.3.15). Catalysed by inositol-phosphate phosphatase / L-galactose 1-phosphate phosphatase / histidinol-phosphatase: 103835143.
Step 9: L-Histidinol => L-Histidinal. L-Histidinol + NAD+ <=> L-Histidinal + NADH + H+ (R03012, EC 1.1.1.23). Catalysed by histidinol dehydrogenase: 103837505, 103873805.
Step 10: L-Histidinal => L-Histidine. L-Histidinal + H2O + NAD+ <=> L-Histidine + NADH + H+ (R01163, EC 1.1.1.23). Catalysed by histidinol dehydrogenase: 103837505, 103873805.

Reaction sequence 4 (genes listed for only part of it)
Step 1: L-Aspartate => 4-Phospho-L-aspartate. Reaction R00480 (103846584, 103850857, 103851914, 103856056, LOC103840260, LOC103857732), as in step 1 of reaction sequence 2.
Step 2: 4-Phospho-L-aspartate => L-Aspartate 4-semialdehyde. Reaction R02291 (103836051, 103872275), as in step 2 of reaction sequence 2.
Step 3: L-Aspartate 4-semialdehyde => L-Homoserine. L-Homoserine + NAD+ <=> L-Aspartate 4-semialdehyde + NADH + H+ (R01773, EC 1.1.1.3). Catalysed by bifunctional aspartokinase / homoserine dehydrogenase 1: LOC103840260, LOC103857732. Alternatively: L-Homoserine + NADP+ <=> L-Aspartate 4-semialdehyde + NADPH + H+ (R01775, EC 1.1.1.3). Catalysed by bifunctional aspartokinase / homoserine dehydrogenase 1: LOC103840260, LOC103857732.
Step 4: L-Homoserine => O-Succinyl-L-homoserine. Reaction R01777. No gene is listed for this step.
Step 5: O-Succinyl-L-homoserine => L-Cystathionine. O-Succinyl-L-homoserine + L-Cysteine <=> L-Cystathionine + Succinate (R03260, EC 2.5.1.48). Catalysed by cystathionine gamma-synthase: 103847532, 103858929, 103870949.
Step 6: From the product of step 3: L-Homoserine => O-Phospho-L-homoserine. ATP + L-Homoserine <=> ADP + O-Phospho-L-homoserine (R01771, EC 2.7.1.39). Catalysed by homoserine kinase: 103837797, 103845967, 103874187.
Step 7: O-Phospho-L-homoserine => L-Cystathionine. O-Phospho-L-homoserine + L-Cysteine <=> L-Cystathionine + Orthophosphate (R13363, EC 2.5.1.160). Catalysed by plant cystathionine gamma-synthase: 103847532, 103858929, 103870949.
Step 8: L-Cystathionine => L-Homocysteine. L-Cystathionine + H2O <=> L-Homocysteine + Ammonia + Pyruvate (R01286, EC 4.4.1.13). Catalysed by cysteine-S-conjugate beta-lyase: LOC103841611 (103841611), LOC103863064 (103863064).
Step 9: L-Homocysteine => L-Methionine. 5-Methyltetrahydropteroyltri-L-glutamate + L-Homocysteine <=> Tetrahydropteroyltri-L-glutamate + L-Methionine (R04405, EC 2.1.1.14). Catalysed by 5-methyltetrahydropteroyltriglutamate--homocysteine methyltransferase: 103845623, 103845887, 103851137, 103856274, 103856476, 103859011.

Reaction sequence 5
Step 1: Phosphoenolpyruvate + D-Erythrose 4-phosphate => 2-Dehydro-3-deoxy-D-arabino-heptonate 7-phosphate. Phosphoenolpyruvate + D-Erythrose 4-phosphate + H2O <=> 2-Dehydro-3-deoxy-D-arabino-heptonate 7-phosphate + Orthophosphate (R01826, EC 2.5.1.54). Catalysed by 3-deoxy-7-phosphoheptulonate synthase: 103832310, 103835703, 103846297, 103854257, 103869052.
Step 2: 2-Dehydro-3-deoxy-D-arabino-heptonate 7-phosphate => 3-Dehydroquinate. 2-Dehydro-3-deoxy-D-arabino-heptonate 7-phosphate <=> 3-Dehydroquinate + Orthophosphate (R03083, EC 4.2.3.4). Catalysed by 3-dehydroquinate synthase: 103837671.
Step 3: 3-Dehydroquinate => 3-Dehydroshikimate. 3-Dehydroquinate <=> 3-Dehydroshikimate + H2O (R03084, EC 4.2.1.10). Catalysed by 3-dehydroquinate dehydratase / shikimate dehydrogenase: 103849983, 103854474, 103859154.
Step 4: 3-Dehydroshikimate => Shikimate. Shikimate + NADP+ <=> 3-Dehydroshikimate + NADPH + H+ (R02413, EC 1.1.1.25). Catalysed by 3-dehydroquinate dehydratase / shikimate dehydrogenase: 103849983, 103854474, 103859154.
Step 5: Shikimate => Shikimate 3-phosphate. ATP + Shikimate <=> ADP + Shikimate 3-phosphate (R02412, EC 2.7.1.71). Catalysed by shikimate kinase: 103850170, 103864307.
Step 6: Shikimate 3-phosphate => 5-O-(1-Carboxyvinyl)-3-phosphoshikimate. Phosphoenolpyruvate + Shikimate 3-phosphate <=> Orthophosphate + 5-O-(1-Carboxyvinyl)-3-phosphoshikimate (R03460, EC 2.5.1.19). Catalysed by 3-phosphoshikimate 1-carboxyvinyltransferase: 103858170, 103866199, 103867748.
Step 7: 5-O-(1-Carboxyvinyl)-3-phosphoshikimate => Chorismate. 5-O-(1-Carboxyvinyl)-3-phosphoshikimate <=> Chorismate + Orthophosphate (R01714, EC 4.2.3.5). Catalysed by chorismate synthase: 103832977, 103868667.

Reaction sequence 6
Step 1: Chorismate => Anthranilate. Chorismate + Ammonia <=> Anthranilate + Pyruvate + H2O (R00985, EC 4.1.3.27). Catalysed by anthranilate synthase component I: 103846914, 103855638, 103858269; anthranilate synthase component II: 103835440, 103839088. Alternatively: Chorismate + L-Glutamine <=> Anthranilate + Pyruvate + L-Glutamate (R00986, EC 4.1.3.27). Catalysed by anthranilate synthase component I: 103846914, 103855638, 103858269; anthranilate synthase component II: 103835440, 103839088.
Step 2: Anthranilate => N-(5-Phospho-D-ribosyl)anthranilate. N-(5-Phospho-D-ribosyl)anthranilate + Diphosphate <=> Anthranilate + 5-Phospho-alpha-D-ribose 1-diphosphate (R01073, EC 2.4.2.18). Catalysed by anthranilate phosphoribosyltransferase: 103845884, 103851145.
Step 3: N-(5-Phospho-D-ribosyl)anthranilate <=> 1-(2-Carboxyphenylamino)-1-deoxy-D-ribulose 5-phosphate (R03509, EC 5.3.1.24). Catalysed by phosphoribosylanthranilate isomerase: 103850592.
Step 4: 1-(2-Carboxyphenylamino)-1-deoxy-D-ribulose 5-phosphate => Indoleglycerol phosphate. 1-(2-Carboxyphenylamino)-1-deoxy-D-ribulose 5-phosphate <=> Indoleglycerol phosphate + CO2 + H2O (R03508, EC 4.1.1.48). Catalysed by indole-3-glycerol phosphate synthase: 103860298, 103874936.
Step 5: Indoleglycerol phosphate => L-Tryptophan. L-Serine + Indoleglycerol phosphate <=> L-Tryptophan + D-Glyceraldehyde 3-phosphate + H2O (R02722, EC 4.2.1.20). Catalysed by tryptophan synthase alpha chain: 103836728, 103841367; tryptophan synthase beta chain: 103836224, 103836225, 103837846, 103844934, 103861672; tryptophan synthase beta chain: 103850119, 103863791, 103864163.

Reaction sequence 7
Step 1: L-Glutamate => N-Acetyl-L-glutamate. Acetyl-CoA + L-Glutamate <=> CoA + N-Acetyl-L-glutamate (R00259, EC 2.3.1.1). Catalysed by glutamate N-acetyltransferase / amino-acid N-acetyltransferase: 103865603, 103867192; amino-acid N-acetyltransferase: 103858470, 103862568.
Step 2: N-Acetyl-L-glutamate => N-Acetyl-L-glutamate 5-phosphate. ATP + N-Acetyl-L-glutamate <=> ADP + N-Acetyl-L-glutamate 5-phosphate (R02649, EC 2.7.2.8). Catalysed by acetylglutamate kinase: 103841661, 103863039.
Step 3: N-Acetyl-L-glutamate 5-phosphate => N-Acetyl-L-glutamate 5-semialdehyde. N-Acetyl-L-glutamate 5-semialdehyde + Orthophosphate + NADP+ <=> N-Acetyl-L-glutamate 5-phosphate + NADPH + H+ (R03443, EC 1.2.1.38). Catalysed by N-acetyl-gamma-glutamyl-phosphate reductase: 103838075.
Step 4: N-Acetyl-L-glutamate 5-semialdehyde => N-Acetylornithine. N-Acetylornithine + 2-Oxoglutarate <=> N-Acetyl-L-glutamate 5-semialdehyde + L-Glutamate (R02283, EC 2.6.1.11). Catalysed by acetylornithine aminotransferase: 103832472, 103853233.
Step 5: N-Acetylornithine => L-Ornithine. N-Acetylornithine + H2O <=> Acetate + L-Ornithine (R00669, EC 3.5.1.14, 3.5.1.16). Catalysed by acetylornithine deacetylase: 103855796, 103860949; aminoacylase: 103827501, 103828110, 103847925. Alternatively: N-Acetylornithine + L-Glutamate <=> L-Ornithine + N-Acetyl-L-glutamate (R02282, EC 2.3.1.35). Catalysed by glutamate N-acetyltransferase / amino-acid N-acetyltransferase: 103865603, 103867192.

Reaction sequence 8
Step 1: Glycerone phosphate <=> D-Glyceraldehyde 3-phosphate. D-Glyceraldehyde 3-phosphate <=> Glycerone phosphate (R01015, EC 5.3.1.1). Catalysed by triosephosphate isomerase (TIM): 103842310, 103842552, 103863161, 103863163, 103864252.
Step 2: D-Glyceraldehyde 3-phosphate <=> 3-Phospho-D-glyceroyl phosphate. D-Glyceraldehyde 3-phosphate + Orthophosphate + NAD+ <=> 3-Phospho-D-glyceroyl phosphate + NADH + H+ (R01061, EC 1.2.1.12). Catalysed by glyceraldehyde 3-phosphate dehydrogenase (phosphorylating): 103830479, 103836104, 103843050, 103848938, 103850055, 103853196, 103872054, 103872420.
Step 3: 3-Phospho-D-glyceroyl phosphate <=> 3-Phospho-D-glycerate. ATP + 3-Phospho-D-glycerate <=> ADP + 3-Phospho-D-glyceroyl phosphate (R01512, EC 2.7.2.3). Catalysed by phosphoglycerate kinase: 103830478, 103832426, 103849710, 103853201, 103859466, 103870225.
Step 4: 3-Phospho-D-glycerate <=> 2-Phospho-D-glycerate. 2-Phospho-D-glycerate <=> 3-Phospho-D-glycerate (R01518, EC 5.4.2.11, 5.4.2.12). Catalysed by 2,3-bisphosphoglycerate-dependent phosphoglycerate mutase: 103829348, 103832230, 103853105; 2,3-bisphosphoglycerate-independent phosphoglycerate mutase: 103836310, 103870611; 2,3-bisphosphoglycerate-dependent phosphoglycerate mutase: 103828089, 103853745, 103860657.
Step 5: 2-Phospho-D-glycerate <=> Phosphoenolpyruvate. 2-Phospho-D-glycerate <=> Phosphoenolpyruvate + H2O (R00658, EC 4.2.1.11). Catalysed by enolase 1/2/3: 103831877, 103857629, 103865552, 103867274, 103868025.
Step 6: Phosphoenolpyruvate => Pyruvate. ATP + Pyruvate <=> ADP + Phosphoenolpyruvate (R00200, EC 2.7.1.40). Catalysed by pyruvate kinase: LOC103828238 (103828238), LOC103834139 (103834139), LOC103837499 (103837499), LOC103841229 (103841229), LOC103845077 (103845077), LOC103847171 (103847171), LOC103849110 (103849110), LOC103850276 (103850276), LOC103852067 (103852067), LOC103855211 (103855211), LOC103855804 (103855804), LOC103856933 (103856933), LOC103859021 (103859021), LOC103859986 (103859986), LOC103872160 (103872160), LOC103873777 (103873777), LOC103874746 (103874746), LOC103875118 (103875118).

Reaction sequence 9
Step 1: D-Fructose 6-phosphate + D-Glyceraldehyde 3-phosphate <=> D-Erythrose 4-phosphate + D-Xylulose 5-phosphate (R01067, EC 2.2.1.1). Catalysed by transketolase: 103841917, 103862864, 103866871.
Step 2: D-Erythrose 4-phosphate + D-Fructose 6-phosphate <=> Sedoheptulose 7-phosphate + D-Glyceraldehyde 3-phosphate. Sedoheptulose 7-phosphate + D-Glyceraldehyde 3-phosphate <=> D-Erythrose 4-phosphate + D-Fructose 6-phosphate (R08575, EC 2.2.1.2). Catalysed by transaldolase: 103846575, 103850867, 103856014, 103872022.
Step 3: Sedoheptulose 7-phosphate + D-Glyceraldehyde 3-phosphate <=> D-Ribose 5-phosphate + D-Xylulose 5-phosphate (R01641, EC 2.2.1.1). Catalysed by transketolase: 103841917, 103862864, 103866871.
Step 4: D-Xylulose 5-phosphate <=> D-Ribulose 5-phosphate. D-Ribulose 5-phosphate <=> D-Xylulose 5-phosphate (R01529, EC 5.1.3.1). Catalysed by ribulose-phosphate 3-epimerase: 103838288, 103847037, 103860590.
Step 5: D-Ribulose 5-phosphate <=> D-Ribose 5-phosphate. D-Ribose 5-phosphate <=> D-Ribulose 5-phosphate (R01056, EC 5.3.1.6). Catalysed by ribose 5-phosphate isomerase A: 103827594, 103827896, 103832793, 103849145, 103850028, 103852702.

Reaction sequence 10
Step 1: Oxaloacetate + Acetyl-CoA => Citrate. Citrate + CoA <=> Acetyl-CoA + H2O + Oxaloacetate (R00351, EC 2.3.3.1). Catalysed by citrate synthase: 103830182, 103841749, 103841750, 103858130, 103862913, 103862961, 103866133, 103866666.
Step 2: Citrate => Isocitrate. Citrate <=> cis-Aconitate + H2O (R01325, EC 4.2.1.3). Catalysed by aconitate hydratase: 103834825, 103834926, 103860340, 103871912, 103873312. Then: Isocitrate <=> cis-Aconitate + H2O (R01900, EC 4.2.1.3). Catalysed by aconitate hydratase: 103834825, 103834926, 103860340, 103871912, 103873312. Alternatively: Citrate <=> Isocitrate (R01324, EC 4.2.1.3). Catalysed by aconitate hydratase: 103834825, 103834926, 103860340, 103871912, 103873312.
Step 3: Isocitrate => 2-Oxoglutarate. Isocitrate + NADP+ <=> Oxalosuccinate + NADPH + H+ (R01899, EC 1.1.1.42). Catalysed by isocitrate dehydrogenase: 103830157, 103831074, 103849095, 103852304, 103856088. Then: Oxalosuccinate <=> 2-Oxoglutarate + CO2 (R00268, EC 1.1.1.42). Catalysed by isocitrate dehydrogenase: 103830157, 103831074, 103849095, 103852304, 103856088. Alternatively: Isocitrate + NADP+ <=> 2-Oxoglutarate + CO2 + NADPH + H+ (R00267, EC 1.1.1.42). Catalysed by isocitrate dehydrogenase: 103830157, 103831074, 103849095, 103852304, 103856088. Alternatively: Isocitrate + NAD+ <=> 2-Oxoglutarate + CO2 + NADH + H+ (R00709, EC 1.1.1.41). Catalysed by isocitrate dehydrogenase (NAD+): 103829929, 103834292, 103834945, 103845992, 103847393, 103850485, 103855482, 103870516.

Reaction sequence 11
Step 1: Chorismate <=> Prephenate (R01715, EC 5.4.99.5). Catalysed by chorismate mutase: 103830932, 103831335, 103837205, 103850294, 103875095.
Step 2: Prephenate => L-Arogenate. Oxaloacetate + L-Arogenate <=> L-Aspartate + Prephenate (R01731, EC 2.6.1.78). Catalysed by bifunctional aspartate aminotransferase and glutamate/aspartate-prephenate aminotransferase: 103837904, 103864337. Alternatively: L-Arogenate + 2-Oxoglutarate <=> Prephenate + L-Glutamate (R07276, EC 2.6.1.79). Catalysed by bifunctional aspartate aminotransferase and glutamate/aspartate-prephenate aminotransferase: 103837904, 103864337.
Step 3: L-Arogenate => L-Phenylalanine. L-Arogenate <=> L-Phenylalanine + H2O + CO2 (R00691, EC 4.2.1.51, 4.2.1.91). Catalysed by arogenate/prephenate dehydratase: 103836212, 103843406, 103843407, 103845522, 103851454, 103859235, 103864806, 103870648, 103871931, 103873609.

Reaction sequence 12
Step 1: 3-Phospho-D-glycerate <=> 3-Phosphonooxypyruvate. 3-Phospho-D-glycerate + NAD+ <=> 3-Phosphonooxypyruvate + NADH + H+ (R01513, EC 1.1.1.95). Catalysed by D-3-phosphoglycerate dehydrogenase / 2-oxoglutarate reductase: 103834426, 103835943, 103840754, 103859810, 103862328.
Step 2: 3-Phosphonooxypyruvate <=> O-Phospho-L-serine. O-Phospho-L-serine + 2-Oxoglutarate <=> 3-Phosphonooxypyruvate + L-Glutamate (R04173, EC 2.6.1.52). Catalysed by phosphoserine aminotransferase: 103834946, 103837814.
Step 3: O-Phospho-L-serine => L-Serine. O-Phospho-L-serine + H2O <=> L-Serine + Orthophosphate (R00582, EC 3.1.3.3). Catalysed by phosphoserine phosphatase: 103835892, 103872665.

Reaction sequence 13
Step 1: L-Glutamate => L-Glutamyl 5-phosphate. ATP + L-Glutamate <=> ADP + L-Glutamyl 5-phosphate (R00239, EC 2.7.2.11). Catalysed by delta-1-pyrroline-5-carboxylate synthetase: 103841472, 103857883, 103863147, 103865746, 103867010.
Step 2: L-Glutamyl 5-phosphate => L-Glutamate 5-semialdehyde. L-Glutamate 5-semialdehyde + Orthophosphate + NADP+ <=> L-Glutamyl 5-phosphate + NADPH + H+ (R03313, EC 1.2.1.41). Catalysed by delta-1-pyrroline-5-carboxylate synthetase: 103841472, 103857883, 103863147, 103865746, 103867010.
Step 3: L-Glutamate 5-semialdehyde => (S)-1-Pyrroline-5-carboxylate. L-Glutamate 5-semialdehyde <=> (S)-1-Pyrroline-5-carboxylate + H2O (R03314). Non-enzymatic.
Step 4: (S)-1-Pyrroline-5-carboxylate => L-Proline. L-Proline + NADP+ <=> (S)-1-Pyrroline-5-carboxylate + NADPH + H+ (R01251, EC 1.5.1.2). Catalysed by pyrroline-5-carboxylate reductase: 103846455, 103856099.

Reaction sequence 14
Step 1: Carbamoyl phosphate + L-Ornithine => L-Citrulline. Carbamoyl phosphate + L-Ornithine <=> Orthophosphate + L-Citrulline (R01398, EC 2.1.3.3). Catalysed by ornithine carbamoyltransferase: 103830654.
Step 2: L-Citrulline + L-Aspartate => N-(L-Arginino)succinate. ATP + L-Citrulline + L-Aspartate <=> AMP + Diphosphate + N-(L-Arginino)succinate (R01954, EC 6.3.4.5). Catalysed by argininosuccinate synthase: LOC103861509 (103861509), LOC103862653 (103862653).
Step 3: N-(L-Arginino)succinate => L-Arginine + Fumarate. N-(L-Arginino)succinate <=> Fumarate + L-Arginine (R01086, EC 4.3.2.1). Catalysed by argininosuccinate lyase: 103846769.

Reaction sequence 15
Step 1: L-Serine => O-Acetyl-L-serine. L-Serine + Acetyl-CoA <=> O-Acetyl-L-serine + CoA (R00586, EC 2.3.1.30). Catalysed by serine O-acetyltransferase: 103832545, 103845106, 103856800, 103868374, 103870196, 103871006, 103874110.
Step 2: O-Acetyl-L-serine + Hydrogen sulfide => L-Cysteine. O-Acetyl-L-serine + Hydrogen sulfide <=> L-Cysteine + Acetate (R00897, EC 2.5.1.47). Catalysed by cysteine synthase: OASA4 (103833476), 103837317, 103837318, 103849160, 103854642, 103859070, 103862931, 103866104, 103866743, 103871013, 103871539; L-3-cyanoalanine synthase/ cysteine synthase: 103841966, 103862824.

Reaction sequence 16
Step 1: Chorismate => Prephenate. Reaction R01715 (103830932, 103831335, 103837205, 103850294, 103875095), as in step 1 of reaction sequence 11.
Step 2: Prephenate => Phenylpyruvate. Prephenate <=> Phenylpyruvate + H2O + CO2 (R01373, EC 4.2.1.51, 4.2.1.91). Catalysed by arogenate/prephenate dehydratase: 103836212, 103843406, 103843407, 103845522, 103851454, 103859235, 103864806, 103870648, 103871931, 103873609.
Step 3: Phenylpyruvate => L-Phenylalanine. L-Phenylalanine + 2-Oxoglutarate <=> Phenylpyruvate + L-Glutamate (R00694, EC 2.6.1.1, 2.6.1.9). Catalysed by aspartate aminotransferase, chloroplastic: 103851376, 103862102; histidinol-phosphate aminotransferase: LOC103832256, LOC103852737; aspartate aminotransferase, cytoplasmic: 103838043, 103838363, 103845742, 103848200, 103851283, 103855915; aspartate aminotransferase, mitochondrial: 103865090; bifunctional aspartate aminotransferase and glutamate/aspartate-prephenate aminotransferase: 103837904, 103864337.

Reaction sequence 17 (genes listed for only part of it)
Step 1: Pyruvate => (R)-2-Methylmalate. Reaction R07399. No gene is listed for this step.
Step 2: (R)-2-Methylmalate => 2-Methylmaleate. (R)-2-Methylmalate <=> 2-Methylmaleate + H2O (R03896, EC 4.2.1.35). Catalysed by 3-isopropylmalate/(R)-2-methylmalate dehydratase large subunit: 103833397, 103863631; 3-isopropylmalate/(R)-2-methylmalate dehydratase small subunit: 103858046, 103866694.
Step 3: 2-Methylmaleate => D-erythro-3-Methylmalate. 2-Methylmaleate + H2O <=> D-erythro-3-Methylmalate (R03898, EC 4.2.1.35). Catalysed by 3-isopropylmalate/(R)-2-methylmalate dehydratase large subunit: 103833397, 103863631; 3-isopropylmalate/(R)-2-methylmalate dehydratase small subunit: 103858046, 103866694.
Step 4: D-erythro-3-Methylmalate => 2-Oxobutanoate. 2-Oxobutanoate + CO2 + NADH + H+ <=> D-erythro-3-Methylmalate + NAD+ (R00994, EC 1.1.1.85). Catalysed by 3-isopropylmalate dehydrogenase: 103832473, 103853240, 103853243, 103853244.

Further reactions
N-Acetyl-L-citrulline => L-Citrulline. N-Acetyl-L-citrulline + H2O <=> Acetate + L-Citrulline (R09107, EC 3.5.1.16). Catalysed by acetylornithine deacetylase: 103855796, 103860949.
L-Threonine => 2-Oxobutanoate. L-Threonine <=> 2-Oxobutanoate + Ammonia (R00996, EC 4.3.1.19). Catalysed by threonine dehydratase: LOC103847839 (103847839), LOC103859270 (103859270), LOC103870493 (103870493).
L-Methionine => S-Adenosyl-L-methionine. Orthophosphate + Diphosphate + S-Adenosyl-L-methionine <=> ATP + L-Methionine + H2O (R00177, EC 2.5.1.6). Catalysed by S-adenosylmethionine synthetase: 103836799, 103839308, 103849483, 103857642, 103858801, 103859706, 103865564, 103867247.
L-Arginine => L-Ornithine + Urea. L-Arginine + H2O <=> L-Ornithine + Urea (R00551, EC 3.5.3.1). Catalysed by arginase: 103858497.
O-Phospho-L-homoserine => L-Threonine. O-Phospho-L-homoserine + H2O <=> L-Threonine + Orthophosphate (R01466, EC 4.2.3.1). Catalysed by threonine synthase: 103834704, 103837956, 103852803, 103853266.
D-Fructose 6-phosphate <=> D-Fructose 1,6-bisphosphate. ATP + D-Fructose 6-phosphate <=> ADP + D-Fructose 1,6-bisphosphate (R00756, EC 2.7.1.11). Catalysed by 6-phosphofructokinase 1: 103827616, 103835074, 103837888, 103845096, 103850396, 103851815, 103853791, 103856808, 103860608, 103866006, 103868514, 117133897.
D-Fructose 1,6-bisphosphate <=> D-Glyceraldehyde 3-phosphate. D-Fructose 1,6-bisphosphate <=> Glycerone phosphate + D-Glyceraldehyde 3-phosphate (R01068, EC 4.1.2.13). Catalysed by fructose-bisphosphate aldolase, class I: 103828073, 103832773, 103835152, 103841225, 103842537, 103847368, 103850273, 103864267, 103865548, 103866271, 103866289, 103872153.
3-(4-Hydroxyphenyl)pyruvate => L-Tyrosine. L-Tyrosine + 2-Oxoglutarate <=> 3-(4-Hydroxyphenyl)pyruvate + L-Glutamate (R00734, EC 2.6.1.1, 2.6.1.9). Catalysed by aspartate aminotransferase, chloroplastic: 103851376, 103862102; histidinol-phosphate aminotransferase: LOC103832256, LOC103852737; aspartate aminotransferase, cytoplasmic: 103838043, 103838363, 103845742, 103848200, 103851283, 103855915; aspartate aminotransferase, mitochondrial: 103865090; bifunctional aspartate aminotransferase and glutamate/aspartate-prephenate aminotransferase: 103837904, 103864337.
L-Arogenate => L-Tyrosine. L-Arogenate + NADP+ <=> L-Tyrosine + CO2 + NADPH + H+ (R00733, EC 1.3.1.78). Catalysed by arogenate dehydrogenase (NADP+), plant: 103842888, 103858107.
D-Ribose 5-phosphate => 5-Phospho-alpha-D-ribose 1-diphosphate. ATP + D-Ribose 5-phosphate <=> AMP + 5-Phospho-alpha-D-ribose 1-diphosphate (R01049, EC 2.7.6.1). Catalysed by ribose-phosphate pyrophosphokinase: 103840164, 103866145, 103867363.
3-Methyl-2-oxobutanoic acid => alpha-Isopropylmalate. alpha-Isopropylmalate + CoA <=> Acetyl-CoA + 3-Methyl-2-oxobutanoic acid + H2O (R01213, EC 2.3.3.13). Catalysed by 2-isopropylmalate synthase: 103842698, 103872613.
alpha-Isopropylmalate => (2R,3S)-3-Isopropylmalate. (2R,3S)-3-Isopropylmalate <=> alpha-Isopropylmalate (R10170, EC 4.2.1.33). Catalysed by 3-isopropylmalate/(R)-2-methylmalate dehydratase large subunit: 103833397, 103863631; 3-isopropylmalate/(R)-2-methylmalate dehydratase small subunit: 103858046, 103866694.
(2R,3S)-3-Isopropylmalate => 4-Methyl-2-oxopentanoate. (2R,3S)-3-Isopropylmalate + NAD+ <=> 4-Methyl-2-oxopentanoate + CO2 + NADH + H+ (R10052, EC 1.1.1.85). Catalysed by 3-isopropylmalate dehydrogenase: 103832473, 103853240, 103853243, 103853244.
L-Aspartate <=> Oxaloacetate. L-Aspartate + 2-Oxoglutarate <=> Oxaloacetate + L-Glutamate (R00355, EC 2.6.1.1). Catalysed by aspartate aminotransferase, chloroplastic: 103851376, 103862102; aspartate aminotransferase, cytoplasmic: 103838043, 103838363, 103845742, 103848200, 103851283, 103855915; aspartate aminotransferase, mitochondrial: 103865090.
L-Aspartate => L-Asparagine. ATP + L-Aspartate + L-Glutamine + H2O <=> AMP + Diphosphate + L-Asparagine + L-Glutamate (R00578, EC 6.3.5.4). Catalysed by asparagine synthase (glutamine-hydrolysing): 103855856, 103873256, 103873584, 103873925.
L-Glutamate => L-Glutamine. ATP + L-Glutamate + Ammonia <=> ADP + Orthophosphate + L-Glutamine (R00253, EC 6.3.1.2). Catalysed by glutamine synthetase: 103833698, 103839002, 103846320, 103849205, 103851053, 103852318, 103859729, 103863734, 103869648, 103871469.
L-Threonine <=> Glycine. L-Threonine <=> Glycine + Acetaldehyde (R00751, EC 4.1.2.48). Catalysed by threonine aldolase: 103836381, 103843388, 103848910, 103871606.
Glycine <=> L-Serine. 5,10-Methylenetetrahydrofolate + Glycine + H2O <=> Tetrahydrofolate + L-Serine (R00945, EC 2.1.2.1). Catalysed by glycine hydroxymethyltransferase: 103830855, 103831657, 103833148, 103833575, 103834557, 103835059, 103835714, 103850860, 103856643, 103863581, 103869084.
L-Serine => Pyruvate. L-Serine <=> Pyruvate + Ammonia (R00220, EC 4.3.1.19). Catalysed by threonine dehydratase: LOC103847839, LOC103859270, LOC103870493.
2-Oxoglutarate <=> L-Glutamate. L-Alanine + 2-Oxoglutarate <=> Pyruvate + L-Glutamate (R00258, EC 2.6.1.2). Catalysed by alanine transaminase: 103835961, 103842798, 103872517; glutamate--glyoxylate aminotransferase: 103829276, 103831592, 103835672, 103840779.
(S)-1-Pyrroline-5-carboxylate => L-Proline. L-Proline + NAD+ <=> (S)-1-Pyrroline-5-carboxylate + NADH + H+ (R01248, EC 1.5.1.2). Catalysed by pyrroline-5-carboxylate reductase: 103846455, 103856099.
O-Phospho-L-serine => L-Cysteine. O-Phospho-L-serine + Hydrogen sulfide <=> L-Cysteine + Orthophosphate (R07274, EC 2.5.1.47). Catalysed by cysteine synthase: OASA4, 103837317, 103837318, 103849160, 103854642, 103859070, 103862931, 103866104, 103866743, 103871013, 103871539.
O-Acetyl-L-serine => S-Sulfo-L-cysteine. O-Acetyl-L-serine + Thiosulfate <=> S-Sulfo-L-cysteine + Acetate (R03132, EC 2.5.1.144). Catalysed by S-sulfo-L-cysteine synthase (O-acetyl-L-serine-dependent): LOC103828203 (103828203).
L-Histidinol => L-Histidine. L-Histidinol + 2 NAD+ + H2O <=> L-Histidine + 2 NADH + 2 H+ (R01158, EC 1.1.1.23). Catalysed by histidinol dehydrogenase: 103837505, 103873805.
L-Leucine <=> 4-Methyl-2-oxopentanoate. L-Leucine + 2-Oxoglutarate <=> 4-Methyl-2-oxopentanoate + L-Glutamate (R01090, EC 2.6.1.42). Catalysed by branched-chain amino acid aminotransferase: 103832897, 103832898, 103843316, 103868121, 103868123, 103871365, 103871785, 103871787, 103873035, 103875438.

Other genes on the map
103857079: glutamate synthase 1 [NADH], chloroplastic isoform X1 [K00264; EC 1.4.1.14]

This pathway is Biosynthesis of amino acids - Brassica rapa (field mustard).
KEGG pathway brp01230
Class: Pathway map

Modules complete in this genome
Lysine biosynthesis, DAP aminotransferase pathway, aspartate => lysine (M00527)
Valine/isoleucine biosynthesis, pyruvate => valine / 2-oxobutanoate => isoleucine (M00019)
Serine biosynthesis, glycerate-3P => serine (M00020)
Cysteine biosynthesis, serine => cysteine (M00021)
Shikimate pathway, phosphoenolpyruvate + erythrose-4P => chorismate (M00022)
Tryptophan biosynthesis, chorismate => tryptophan (M00023)
Histidine biosynthesis, PRPP => histidine (M00026)
Ornithine biosynthesis, glutamate => ornithine (M00028)
Tyrosine biosynthesis, chorismate => arogenate => tyrosine (M00040)
Citrate cycle, first carbon oxidation, oxaloacetate => 2-oxoglutarate (M00010)
Glycolysis, core module involving three-carbon compounds (M00002)
PRPP biosynthesis, ribose-5P => PRPP (M00005)
Pentose phosphate pathway, non-oxidative phase, fructose-6P => ribose-5P (M00007)
Proline biosynthesis, glutamate => proline (M00015)
Methionine biosynthesis, aspartate => homoserine => methionine (M00017)
Threonine biosynthesis, aspartate => homoserine => threonine (M00018)
Isoleucine biosynthesis, threonine => 2-oxobutanoate => isoleucine (M00570)
Leucine biosynthesis, 2-oxoisovalerate => 2-oxoisocaproate (M00432)
Arginine biosynthesis, ornithine => arginine (M00844)
Phenylalanine biosynthesis, chorismate => arogenate => phenylalanine (M00910)
